SRR9222082.asm1 (Gibbons-Lab/2021_microbiome_course_data): Citric Acid Cycle
Organism: an organism or community that the file does not name
11 reactions and 11 genes.
The model file names no subsystems; reactions are grouped by the subsystem or pathway that their identifiers have in BiGG, VMH, KEGG or MetaCyc, so a group may be only a fragment of its pathway.

1. Fumarate reductase (FRD3), EC 1.3.99.1
   2-Demethylmenaquinol 8 + Fumarate → 2-Demethylmenaquinone 8 + Succinate  (cytosol)

2. Succinyl-CoA synthetase (ADP-forming) (SUCOAS), EC 6.2.1.5
   ATP + Coenzyme A + Succinate ⇌ ADP + Phosphate + Succinyl-CoA  (cytosol)
   Genes: k141_29_104

3. Fumarase (FUM), EC 4.2.1.2
   Fumarate + H2O ⇌ L-Malate  (cytosol)
   Genes: k141_41_4 or (k141_41_3 and k141_41_4)

4. Malate dehydrogenase (MDH), EC 1.1.1.299, 1.1.1.37
   L-Malate + Nicotinamide adenine dinucleotide ⇌ H+ + Nicotinamide adenine dinucleotide - reduced + Oxaloacetate  (cytosol)
   Genes: k141_28_5

5. Citrate synthase (CS), EC 2.3.3.1, 2.3.3.16, 2.3.3.3
   Acetyl-CoA + H2O + Oxaloacetate → Citrate + Coenzyme A + H+  (cytosol)

6. Aconitate hydratase (ACONT), EC 4.2.1.3
   Citrate ⇌ Isocitrate  (cytosol)
   Genes: k141_29_88 or k141_29_89 or k141_45_166 or (k141_29_88 and k141_29_89)

7. Aconitase (half-reaction B, Isocitrate hydro-lyase) (ACONTb), EC 4.2.1.3
   Cis-Aconitate + H2O ⇌ Isocitrate  (cytosol)
   Genes: k141_29_88 or k141_29_89 or k141_45_166

8. Isocitrate dehydrogenase (NADP) (ICDHyr), EC 1.1.1.42
   Isocitrate + Nicotinamide adenine dinucleotide phosphate ⇌ 2-Oxoglutarate + CO2 + Nicotinamide adenine dinucleotide phosphate - reduced  (cytosol)
   Genes: k141_29_90

9. 2-Oxogluterate dehydrogenase (AKGDH), EC 1.2.1.52, 1.2.4.2, 1.8.1.4, 2.3.1.61
   2-Oxoglutarate + Coenzyme A + Nicotinamide adenine dinucleotide → CO2 + Nicotinamide adenine dinucleotide - reduced + Succinyl-CoA  (cytosol)
   Genes: k141_47_54

10. MNXR84838 (KGD2)
   2-Oxoglutarate + Coenzyme A + 2 Oxidized ferredoxin → CO2 + 2 Reduced ferredoxin + H+ + Succinyl-CoA  (cytosol)
   Genes: k141_34_116 and k141_34_266

11. Aconitase (half-reaction A, Citrate hydro-lyase) (ACONTa), EC 4.2.1.3
   Citrate ⇌ Cis-Aconitate + H2O  (cytosol)
   Genes: k141_29_88 or k141_29_89 or k141_45_166